One subsystem of AGORA2 Enterococcus faecium Com15, a genome-scale metabolic model of Enterococcus faecium Com15, version 2.01: 109 reactions and 7 genes.

1. 2-methylpropionyl-ACPmalonyl-[acyl-carrier-protein] C-acyltransferase (decarboxylating), EC 2.3.1.41
   2-methylpropionyl-ACP,isobutyryl-ACP + H+ + Malonyl-[acyl-carrier protein] -> 4-methyl-3-oxo-pentanoyl-ACP + acyl carrier protein + CO2  (cytosol)
   Genes: EFWG_RS11410 and EFWG_RS11430

2. 4-methyl-3-oxo-pentanoyl-ACPNADP+ oxidoreductase, EC 1.1.1.100
   4-methyl-3-oxo-pentanoyl-ACP + H+ + NADPH <-> 4-methyl-3-hydroxy-pentanoyl-ACP + NADP+  (cytosol)
   Genes: EFWG_RS11415 or EFWG_RS13580

3. 3-methylbutanoyl-ACPmalonyl-[acyl-carrier-protein] C-acyltransferase (decarboxylating), EC 2.3.1.41
   3-methylbutanoyl-ACP,isovaleryl-ACP + H+ + Malonyl-[acyl-carrier protein] -> 5-methyl-3-oxo-hexanoyl-ACP + acyl carrier protein + CO2  (cytosol)
   Genes: EFWG_RS11410 and EFWG_RS11430

4. 5-methyl-3-oxo-hexanoyl-ACPNADP+ oxidoreductase, EC 1.1.1.100
   5-methyl-3-oxo-hexanoyl-ACP + H+ + NADPH <-> 5-methyl-3-hydroxy-hexanoyl-ACP + NADP+  (cytosol)
   Genes: EFWG_RS11415 or EFWG_RS13580

5. 5-methyl-3-hydroxy-hexanoyl-ACP hydro-lyase, EC 4.2.1.59
   5-methyl-3-hydroxy-hexanoyl-ACP -> 5-methyl-trans-hex-2-enoyl-ACP + H2O  (cytosol)

6. 5-methyl-trans-hex-2-enoyl-ACPNAD+ oxidoreductase (A-specific), EC 1.3.1.9
   5-methyl-trans-hex-2-enoyl-ACP + H+ + NADH -> 5-methyl-hexanoyl-ACP + NAD+  (cytosol)
   Genes: EFWG_RS09860

7. 5-methyl-hexanoyl-ACPmalonyl-[acyl-carrier-protein] C-acyltransferase (decarboxylating), EC 2.3.1.41
   5-methyl-hexanoyl-ACP + H+ + Malonyl-[acyl-carrier protein] -> 7-methyl-3-oxo-octanoyl-ACP + acyl carrier protein + CO2  (cytosol)
   Genes: EFWG_RS11410 and EFWG_RS11430

8. 7-methyl-3-oxo-octanoyl-ACPNADP+ oxidoreductase, EC 1.1.1.100
   7-methyl-3-oxo-octanoyl-ACP + H+ + NADPH <-> 7-methyl-3-hydroxy-octanoyl-ACP + NADP+  (cytosol)
   Genes: EFWG_RS11415 or EFWG_RS13580

9. 7-methyl-3-hydroxy-octanoyl-ACP hydro-lyase, EC 4.2.1.59
   7-methyl-3-hydroxy-octanoyl-ACP -> 7-methyl-trans-oct-2-enoyl-ACP + H2O  (cytosol)

10. 7-methyl-trans-oct-2-enoyl-ACPNAD+ oxidoreductase (A-specific), EC 1.3.1.9
   7-methyl-trans-oct-2-enoyl-ACP + H+ + NADH -> 7-methyl-octanoyl-ACP + NAD+  (cytosol)
   Genes: EFWG_RS09860

11. 7-methyl-octanoyl-ACPmalonyl-[acyl-carrier-protein] C-acyltransferase (decarboxylating), EC 2.3.1.41
   7-methyl-octanoyl-ACP + H+ + Malonyl-[acyl-carrier protein] -> 9-methyl-3-oxo-decanoyl-ACP + acyl carrier protein + CO2  (cytosol)
   Genes: EFWG_RS11430 and EFWG_RS11410

12. 9-methyl-3-oxo-decanoyl-ACPNADP+ oxidoreductase, EC 1.1.1.100
   9-methyl-3-oxo-decanoyl-ACP + H+ + NADPH <-> 9-methyl-3-hydroxy-decanoyl-ACP + NADP+  (cytosol)
   Genes: EFWG_RS11415 or EFWG_RS13580

13. 9-methyl-3-hydroxy-decanoyl-ACP hydro-lyase, EC 4.2.1.59
   9-methyl-3-hydroxy-decanoyl-ACP -> 9-methyl-trans-dec-2-enoyl-ACP + H2O  (cytosol)

14. 9-methyl-trans-dec-2-enoyl-ACPNAD+ oxidoreductase (A-specific), EC 1.3.1.9
   9-methyl-trans-dec-2-enoyl-ACP + H+ + NADH -> 9-methyl-decanoyl-ACP + NAD+  (cytosol)
   Genes: EFWG_RS09860

15. 9-methyl-decanoyl-ACPmalonyl-[acyl-carrier-protein] C-acyltransferase (decarboxylating), EC 2.3.1.41
   9-methyl-decanoyl-ACP + H+ + Malonyl-[acyl-carrier protein] -> 11-methyl-3-oxo-dodecanoyl-ACP + acyl carrier protein + CO2  (cytosol)
   Genes: EFWG_RS11430 and EFWG_RS11410

16. 11-methyl-3-oxo-dodecanoyl-ACPNADP+ oxidoreductase, EC 1.1.1.100
   11-methyl-3-oxo-dodecanoyl-ACP + H+ + NADPH <-> 11-methyl-3-hydroxy-dodecanoyl-ACP + NADP+  (cytosol)
   Genes: EFWG_RS11415 or EFWG_RS13580

17. 11-methyl-3-hydroxy-dodecanoyl-ACP hydro-lyase, EC 4.2.1.59
   11-methyl-3-hydroxy-dodecanoyl-ACP -> 11-methyl-trans-dodec-2-enoyl-ACP + H2O  (cytosol)

18. 11-methyl-trans-dodec-2-enoyl-ACPNAD+ oxidoreductase (A-specific), EC 1.3.1.9
   11-methyl-trans-dodec-2-enoyl-ACP + H+ + NADH -> 11-methyl-dodecanoyl-ACP + NAD+  (cytosol)
   Genes: EFWG_RS09860

19. 11-methyl-dodecanoyl-ACPmalonyl-[acyl-carrier-protein] C-acyltransferase (decarboxylating), EC 2.3.1.41
   11-methyl-dodecanoyl-ACP + H+ + Malonyl-[acyl-carrier protein] -> 13-methyl-3-oxo-tetra-decanoyl-ACP + acyl carrier protein + CO2  (cytosol)
   Genes: EFWG_RS11410 and EFWG_RS11430

20. 13-methyl-3-oxo-tetra-decanoyl-ACPNADP+ oxidoreductase, EC 1.1.1.100
   13-methyl-3-oxo-tetra-decanoyl-ACP + H+ + NADPH <-> 13-methyl-3-hydroxy-tetra-decanoyl-ACP + NADP+  (cytosol)
   Genes: EFWG_RS13580 or EFWG_RS11415

21. 13-methyl-3-hydroxy-tetra-decanoyl-ACP hydro-lyase, EC 4.2.1.59
   13-methyl-3-hydroxy-tetra-decanoyl-ACP -> 13-methyl-trans-tetra-dec-2-enoyl-ACP + H2O  (cytosol)

22. 13-methyl-trans-tetra-dec-2-enoyl-ACPNAD+ oxidoreductase (A-specific), EC 1.3.1.9
   13-methyl-trans-tetra-dec-2-enoyl-ACP + H+ + NADH -> 13-methyl-tetra-decanoyl-ACP + NAD+  (cytosol)
   Genes: EFWG_RS09860

23. 13-methyl-tetra-decanoyl-ACPmalonyl-[acyl-carrier-protein] C-acyltransferase (decarboxylating), EC 2.3.1.41
   13-methyl-tetra-decanoyl-ACP + H+ + Malonyl-[acyl-carrier protein] -> 15-methyl-3-oxo-hexa-decanoyl-ACP + acyl carrier protein + CO2  (cytosol)
   Genes: EFWG_RS11430 and EFWG_RS11410

24. 15-methyl-3-oxo-hexa-decanoyl-ACPNADP+ oxidoreductase, EC 1.1.1.100
   15-methyl-3-oxo-hexa-decanoyl-ACP + H+ + NADPH <-> 15-methyl-3-hydroxy-hexa-decanoyl-ACP + NADP+  (cytosol)
   Genes: EFWG_RS11415 or EFWG_RS13580

25. 15-methyl-3-hydroxy-hexa-decanoyl-ACP hydro-lyase, EC 4.2.1.59
   15-methyl-3-hydroxy-hexa-decanoyl-ACP -> 15-methyl-trans-hexa-dec-2-enoyl-ACP + H2O  (cytosol)

26. 15-methyl-trans-hexa-dec-2-enoyl-ACPNAD+ oxidoreductase (A-specific), EC 1.3.1.9
   15-methyl-trans-hexa-dec-2-enoyl-ACP + H+ + NADH -> 15-methyl-hexa-decanoyl-ACP + NAD+  (cytosol)
   Genes: EFWG_RS09860

27. 4-methyl-3-oxo-hexanoyl-ACPmalonyl-[acyl-carrier-protein] C-acyltransferase (decarboxylating), EC 2.3.1.41
   2-methylbutanoyl-ACP,2-methylbutyryl-ACP + H+ + Malonyl-[acyl-carrier protein] -> 4-methyl-3-oxo-hexanoyl-ACP + acyl carrier protein + CO2  (cytosol)
   Genes: EFWG_RS11430 and EFWG_RS11410

28. 4-methyl-3-oxo-hexanoyl-ACPNADP+ oxidoreductase, EC 1.1.1.100
   4-methyl-3-oxo-hexanoyl-ACP + H+ + NADPH <-> 4-methyl-3-hydroxy-hexanoyl-ACP + NADP+  (cytosol)
   Genes: EFWG_RS11415 or EFWG_RS13580

29. 4-methyl-3-hydroxy-hexanoyl-ACP hydro-lyase, EC 4.2.1.59
   4-methyl-3-hydroxy-hexanoyl-ACP -> 4-methyl-trans-hex-2-enoyl-ACP + H2O  (cytosol)

30. 4-methyl-trans-hex-2-enoyl-ACPNAD+ oxidoreductase (A-specific), EC 1.3.1.9
   4-methyl-trans-hex-2-enoyl-ACP + H+ + NADH -> 4-methyl-hexanoyl-ACP + NAD+  (cytosol)
   Genes: EFWG_RS09860

31. 4-methyl-hexanoyl-ACPmalonyl-[acyl-carrier-protein] C-acyltransferase (decarboxylating), EC 2.3.1.41
   4-methyl-hexanoyl-ACP + H+ + Malonyl-[acyl-carrier protein] -> 6-methyl-3-oxo-octanoyl-ACP + acyl carrier protein + CO2  (cytosol)
   Genes: EFWG_RS11430 and EFWG_RS11410

32. 6-methyl-3-oxo-octanoyl-ACPNADP+ oxidoreductase, EC 1.1.1.100
   6-methyl-3-oxo-octanoyl-ACP + H+ + NADPH <-> 6-methyl-3-hydroxy-octanoyl-ACP + NADP+  (cytosol)
   Genes: EFWG_RS11415 or EFWG_RS13580

33. 6-methyl-3-hydroxy-octanoyl-ACP hydro-lyase, EC 4.2.1.59
   6-methyl-3-hydroxy-octanoyl-ACP -> 6-methyl-trans-oct-2-enoyl-ACP + H2O  (cytosol)

34. 6-methyl-trans-oct-2-enoyl-ACPNAD+ oxidoreductase (A-specific), EC 1.3.1.9
   6-methyl-trans-oct-2-enoyl-ACP + H+ + NADH -> 6-methyl-octanoyl-ACP + NAD+  (cytosol)
   Genes: EFWG_RS09860

35. 6-methyl-octanoyl-ACPmalonyl-[acyl-carrier-protein] C-acyltransferase (decarboxylating), EC 2.3.1.41
   6-methyl-octanoyl-ACP + H+ + Malonyl-[acyl-carrier protein] -> 8-methyl-3-oxo-decanoyl-ACP + acyl carrier protein + CO2  (cytosol)
   Genes: EFWG_RS11430 and EFWG_RS11410

36. 8-methyl-3-oxo-decanoyl-ACPNADP+ oxidoreductase, EC 1.1.1.100
   8-methyl-3-oxo-decanoyl-ACP + H+ + NADPH <-> 8-methyl-3-hydroxy-decanoyl-ACP + NADP+  (cytosol)
   Genes: EFWG_RS13580 or EFWG_RS11415

37. 8-methyl-3-hydroxy-decanoyl-ACP hydro-lyase, EC 4.2.1.59
   8-methyl-3-hydroxy-decanoyl-ACP -> 8-methyl-trans-dec-2-enoyl-ACP + H2O  (cytosol)

38. 8-methyl-trans-dec-2-enoyl-ACPNAD+ oxidoreductase (A-specific), EC 1.3.1.9
   8-methyl-trans-dec-2-enoyl-ACP + H+ + NADH -> 8-methyl-decanoyl-ACP + NAD+  (cytosol)
   Genes: EFWG_RS09860

39. 8-methyl-decanoyl-ACPmalonyl-[acyl-carrier-protein] C-acyltransferase (decarboxylating), EC 2.3.1.41
   8-methyl-decanoyl-ACP + H+ + Malonyl-[acyl-carrier protein] -> 10-methyl-3-oxo-dodecanoyl-ACP + acyl carrier protein + CO2  (cytosol)
   Genes: EFWG_RS11410 and EFWG_RS11430

40. 10-methyl-3-oxo-dodecanoyl-ACPNADP+ oxidoreductase, EC 1.1.1.100
   10-methyl-3-oxo-dodecanoyl-ACP + H+ + NADPH <-> 10-methyl-3-hydroxy-dodecanoyl-ACP + NADP+  (cytosol)
   Genes: EFWG_RS13580 or EFWG_RS11415

41. 10-methyl-3-hydroxy-dodecanoyl-ACP hydro-lyase, EC 4.2.1.59
   10-methyl-3-hydroxy-dodecanoyl-ACP -> 10-methyl-trans-dodec-2-enoyl-ACP + H2O  (cytosol)

42. 10-methyl-trans-dodec-2-enoyl-ACPNAD+ oxidoreductase (A-specific), EC 1.3.1.9
   10-methyl-trans-dodec-2-enoyl-ACP + H+ + NADH -> 10-methyl-dodecanoyl-ACP + NAD+  (cytosol)
   Genes: EFWG_RS09860

43. 10-methyl-dodecanoyl-ACPmalonyl-[acyl-carrier-protein] C-acyltransferase (decarboxylating), EC 2.3.1.41
   10-methyl-dodecanoyl-ACP + H+ + Malonyl-[acyl-carrier protein] -> 12-methyl-3-oxo-tetra-decanoyl-ACP + acyl carrier protein + CO2  (cytosol)
   Genes: EFWG_RS11430 and EFWG_RS11410

44. 12-methyl-3-oxo-tetra-decanoyl-ACPNADP+ oxidoreductase, EC 1.1.1.100
   12-methyl-3-oxo-tetra-decanoyl-ACP + H+ + NADPH <-> 12-methyl-3-hydroxy-tetra-decanoyl-ACP + NADP+  (cytosol)
   Genes: EFWG_RS11415 or EFWG_RS13580

45. 12-methyl-3-hydroxy-tetra-decanoyl-ACP hydro-lyase, EC 4.2.1.59
   12-methyl-3-hydroxy-tetra-decanoyl-ACP -> 12-methyl-trans-tetra-dec-2-enoyl-ACP + H2O  (cytosol)

46. 12-methyl-trans-tetra-dec-2-enoyl-ACPNAD+ oxidoreductase (A-specific), EC 1.3.1.9
   12-methyl-trans-tetra-dec-2-enoyl-ACP + H+ + NADH -> 12-methyl-tetra-decanoyl-ACP + NAD+  (cytosol)
   Genes: EFWG_RS09860

47. 12-methyl-tetra-decanoyl-ACPmalonyl-[acyl-carrier-protein] C-acyltransferase (decarboxylating), EC 2.3.1.41
   12-methyl-tetra-decanoyl-ACP + H+ + Malonyl-[acyl-carrier protein] -> 14-methyl-3-oxo-hexa-decanoyl-ACP + acyl carrier protein + CO2  (cytosol)
   Genes: EFWG_RS11430 and EFWG_RS11410

48. 14-methyl-3-oxo-hexa-decanoyl-ACPNADP+ oxidoreductase, EC 1.1.1.100
   14-methyl-3-oxo-hexa-decanoyl-ACP + H+ + NADPH <-> 14-methyl-3-hydroxy-hexa-decanoyl-ACP + NADP+  (cytosol)
   Genes: EFWG_RS11415 or EFWG_RS13580

49. 14-methyl-3-hydroxy-hexa-decanoyl-ACP hydro-lyase, EC 4.2.1.59
   14-methyl-3-hydroxy-hexa-decanoyl-ACP -> 14-methyl-trans-hexa-dec-2-enoyl-ACP + H2O  (cytosol)

50. 14-methyl-trans-hexa-dec-2-enoyl-ACPNAD+ oxidoreductase (A-specific), EC 1.3.1.9
   14-methyl-trans-hexa-dec-2-enoyl-ACP + H+ + NADH -> 14-methyl-hexa-decanoyl-ACP + NAD+  (cytosol)
   Genes: EFWG_RS09860

51. enoyl-[acyl-carrier-protein] reductase (NADH) (n-C10:0), EC 1.3.1.9
   H+ + NADH + trans-Dec-2-enoyl-[acyl-carrier protein] -> Decanoyl-ACP (n-C10:0ACP) + NAD+  (cytosol)
   Genes: EFWG_RS09860

52. 3-oxoacyl-[acyl-carrier-protein] synthase (n-C12:0), EC 2.3.1.41
   Decanoyl-ACP (n-C10:0ACP) + H+ + Malonyl-[acyl-carrier protein] -> 3-Oxododecanoyl-[acyl-carrier protein] + acyl carrier protein + CO2  (cytosol)
   Genes: EFWG_RS11430 and EFWG_RS11410

53. 3-oxoacyl-[acyl-carrier-protein] reductase (n-C12:0), EC 1.1.1.100
   3-Oxododecanoyl-[acyl-carrier protein] + H+ + NADPH <-> (R)-3-Hydroxydodecanoyl-[acyl-carrier protein] + NADP+  (cytosol)
   Genes: EFWG_RS13580 or EFWG_RS11415

54. 10-methyl-trans-undec-2-enoyl-ACPNAD+ oxidoreductase (A-specific), EC 1.3.1.9
   10-methyl-trans-undec-2-enoyl-ACP + H+ + NADH -> 10-methyl-undecanoyl-ACP + NAD+  (cytosol)
   Genes: EFWG_RS09860

55. 10-methyl-undecanoyl-ACPmalonyl-[acyl-carrier-protein] C-acyltransferase (decarboxylating), EC 2.3.1.41
   10-methyl-undecanoyl-ACP + H+ + Malonyl-[acyl-carrier protein] -> 12-methyl-3-oxo-tridecanoyl-ACP + acyl carrier protein + CO2  (cytosol)
   Genes: EFWG_RS11430 and EFWG_RS11410

56. 12-methyl-3-oxo-tridecanoyl-ACPNADP+ oxidoreductase, EC 1.1.1.100
   12-methyl-3-oxo-tridecanoyl-ACP + H+ + NADPH <-> 12-methyl-3-hydroxy-tridecanoyl-ACP + NADP+  (cytosol)
   Genes: EFWG_RS13580 or EFWG_RS11415

57. enoyl-[acyl-carrier-protein] reductase (NADH) (n-C12:0), EC 1.3.1.9
   H+ + NADH + trans-Dodec-2-enoyl-[acyl-carrier protein] -> Dodecanoyl-ACP (n-C12:0ACP) + NAD+  (cytosol)
   Genes: EFWG_RS09860

58. 3-oxoacyl-[acyl-carrier-protein] synthase (n-C14:0), EC 2.3.1.41
   Dodecanoyl-ACP (n-C12:0ACP) + H+ + Malonyl-[acyl-carrier protein] -> 3-Oxotetradecanoyl-[acyl-carrier protein] + acyl carrier protein + CO2  (cytosol)
   Genes: EFWG_RS11430 and EFWG_RS11410

59. 3-oxoacyl-[acyl-carrier-protein] reductase (n-C14:0), EC 1.1.1.100
   3-Oxotetradecanoyl-[acyl-carrier protein] + H+ + NADPH <-> (R)-3-Hydroxytetradecanoyl-[acyl-carrier protein] + NADP+  (cytosol)
   Genes: EFWG_RS11415 or EFWG_RS13580

60. 12-methyl-trans-tridec-2-enoyl-ACPNAD+ oxidoreductase (A-specific), EC 1.3.1.9
   12-methyl-trans-tridec-2-enoyl-ACP + H+ + NADH -> 12-methyl-tridecanoyl-ACP + NAD+  (cytosol)
   Genes: EFWG_RS09860

61. 12-methyl-tridecanoyl-ACPmalonyl-[acyl-carrier-protein] C-acyltransferase (decarboxylating), EC 2.3.1.41
   12-methyl-tridecanoyl-ACP + H+ + Malonyl-[acyl-carrier protein] -> 14-methyl-3-oxo-pentadecanoyl-ACP + acyl carrier protein + CO2  (cytosol)
   Genes: EFWG_RS11430 and EFWG_RS11410

62. 14-methyl-3-oxo-pentadecanoyl-ACPNADP+ oxidoreductase, EC 1.1.1.100
   14-methyl-3-oxo-pentadecanoyl-ACP + H+ + NADPH <-> 14-methyl-3-hydroxy-pentadecanoyl-ACP + NADP+  (cytosol)
   Genes: EFWG_RS13580 or EFWG_RS11415

63. enoyl-[acyl-carrier-protein] reductase (NADH) (n-C14:0), EC 1.3.1.9
   H+ + NADH + trans-Tetradec-2-enoyl-[acyl-carrier protein] -> Myristoyl-ACP (n-C14:0ACP) + NAD+  (cytosol)
   Genes: EFWG_RS09860

64. 3-oxoacyl-[acyl-carrier-protein] synthase (n-C16:0), EC 2.3.1.41
   H+ + Malonyl-[acyl-carrier protein] + Myristoyl-ACP (n-C14:0ACP) -> 3-Oxohexadecanoyl-[acyl-carrier protein] + acyl carrier protein + CO2  (cytosol)
   Genes: EFWG_RS11410 and EFWG_RS11430

65. 3-oxoacyl-[acyl-carrier-protein] reductase (n-C16:0), EC 1.1.1.100
   3-Oxohexadecanoyl-[acyl-carrier protein] + H+ + NADPH <-> R-3-hydroxypalmitoyl-[acyl-carrier protein] + NADP+  (cytosol)
   Genes: EFWG_RS11415 or EFWG_RS13580

66. 14-methyl-trans-pentadec-2-enoyl-ACPNAD+ oxidoreductase (A-specific), EC 1.3.1.9
   14-methyl-trans-pentadec-2-enoyl-ACP + H+ + NADH -> 14-methyl-pentadecanoyl-ACP + NAD+  (cytosol)
   Genes: EFWG_RS09860

67. enoyl-[acyl-carrier-protein] reductase (NADH) (n-C16:0), EC 1.3.1.9
   H+ + NADH + trans-Hexadec-2-enoyl-[acyl-carrier protein] -> NAD+ + Palmitoyl-ACP (n-C16:0ACP)  (cytosol)
   Genes: EFWG_RS09860

68. 3-oxoacyl-[acyl-carrier-protein] synthase (n-C18:0), EC 2.3.1.41
   H+ + Malonyl-[acyl-carrier protein] + Palmitoyl-ACP (n-C16:0ACP) -> 3-Oxooctadecanoyl-[acyl-carrier protein] + acyl carrier protein + CO2  (cytosol)
   Genes: EFWG_RS11410 and EFWG_RS11430

69. 3-oxoacyl-[acyl-carrier-protein] reductase (n-C18:0), EC 1.1.1.100
   3-Oxooctadecanoyl-[acyl-carrier protein] + H+ + NADPH <-> (R)-3-Hydroxyoctadecanoyl-[acyl-carrier protein] + NADP+  (cytosol)
   Genes: EFWG_RS13580 or EFWG_RS11415

70. enoyl-[acyl-carrier-protein] reductase (NADH) (n-C18:0), EC 1.3.1.9
   H+ + NADH + trans-octadec-2-enoyl-[acyl-carrier protein] -> NAD+ + Octadecanoyl-ACP (n-C18:0ACP)  (cytosol)
   Genes: EFWG_RS09860

71. enoyl-[acyl-carrier-protein] reductase (NADH) (n-C4:0), EC 1.3.1.9
   But-2-enoyl-[acyl-carrier protein] + H+ + NADH -> Butyryl-ACP (n-C4:0ACP) + NAD+  (cytosol)
   Genes: EFWG_RS09860

72. 3-oxoacyl-[acyl-carrier-protein] synthase (n-C6:0), EC 2.3.1.41
   Butyryl-ACP (n-C4:0ACP) + H+ + Malonyl-[acyl-carrier protein] -> 3-Oxohexanoyl-[acyl-carrier protein] + acyl carrier protein + CO2  (cytosol)
   Genes: EFWG_RS11430 and EFWG_RS11410

73. 3-oxoacyl-[acyl-carrier-protein] reductase (n-C6:0), EC 1.1.1.100
   3-Oxohexanoyl-[acyl-carrier protein] + H+ + NADPH <-> (R)-3-Hydroxyhexanoyl-[acyl-carrier protein] + NADP+  (cytosol)
   Genes: EFWG_RS13580 or EFWG_RS11415

74. 4-methyl-trans-pent-2-enoyl-ACPNAD+ oxidoreductase (A-specific), EC 1.3.1.9
   4-methyl-trans-pent-2-enoyl-ACP + H+ + NADH -> 4-methyl-pentanoyl-ACP + NAD+  (cytosol)
   Genes: EFWG_RS09860

75. 4-methyl-pentanoyl-ACPmalonyl-[acyl-carrier-protein] C-acyltransferase (decarboxylating), EC 2.3.1.41
   4-methyl-pentanoyl-ACP + H+ + Malonyl-[acyl-carrier protein] -> 6-methyl-3-oxo-heptanoyl-ACP + acyl carrier protein + CO2  (cytosol)
   Genes: EFWG_RS11430 and EFWG_RS11410

76. 6-methyl-3-oxo-heptanoyl-ACPNADP+ oxidoreductase, EC 1.1.1.100
   6-methyl-3-oxo-heptanoyl-ACP + H+ + NADPH <-> 6-methyl-3-hydroxy-heptanoyl-ACP + NADP+  (cytosol)
   Genes: EFWG_RS11415 or EFWG_RS13580

77. enoyl-[acyl-carrier-protein] reductase (NADH) (n-C6:0), EC 1.3.1.9
   H+ + NADH + trans-Hex-2-enoyl-[acyl-carrier protein] -> Hexanoyl-ACP (n-C6:0ACP) + NAD+  (cytosol)
   Genes: EFWG_RS09860

78. 3-oxoacyl-[acyl-carrier-protein] synthase (n-C8:0), EC 2.3.1.41
   H+ + Hexanoyl-ACP (n-C6:0ACP) + Malonyl-[acyl-carrier protein] -> 3-Oxooctanoyl-[acyl-carrier protein] + acyl carrier protein + CO2  (cytosol)
   Genes: EFWG_RS11430 and EFWG_RS11410

79. 3-oxoacyl-[acyl-carrier-protein] reductase (n-C8:0), EC 1.1.1.100
   3-Oxooctanoyl-[acyl-carrier protein] + H+ + NADPH <-> (R)-3-Hydroxyoctanoyl-[acyl-carrier protein] + NADP+  (cytosol)
   Genes: EFWG_RS11415 or EFWG_RS13580

80. 6-methyl-trans-hept-2-enoyl-ACPNAD+ oxidoreductase (A-specific), EC 1.3.1.9
   6-methyl-trans-hept-2-enoyl-ACP + H+ + NADH -> 6-methyl-heptanoyl-ACP + NAD+  (cytosol)
   Genes: EFWG_RS09860

81. 6-methyl-heptanoyl-ACPmalonyl-[acyl-carrier-protein] C-acyltransferase (decarboxylating), EC 2.3.1.41
   6-methyl-heptanoyl-ACP + H+ + Malonyl-[acyl-carrier protein] -> 8-methyl-3-oxo-nonanoyl-ACP + acyl carrier protein + CO2  (cytosol)
   Genes: EFWG_RS11410 and EFWG_RS11430

82. 8-methyl-3-oxo-nonanoyl-ACPNADP+ oxidoreductase, EC 1.1.1.100
   8-methyl-3-oxo-nonanoyl-ACP + H+ + NADPH <-> 8-methyl-3-hydroxy-nonanoyl-ACP + NADP+  (cytosol)
   Genes: EFWG_RS11415 or EFWG_RS13580

83. enoyl-[acyl-carrier-protein] reductase (NADH) (n-C8:0), EC 1.3.1.9
   H+ + NADH + trans-Oct-2-enoyl-[acyl-carrier protein] -> NAD+ + Octanoyl-ACP (n-C8:0ACP)  (cytosol)
   Genes: EFWG_RS09860

84. 3-oxoacyl-[acyl-carrier-protein] synthase (n-C10:0), EC 2.3.1.41
   H+ + Malonyl-[acyl-carrier protein] + Octanoyl-ACP (n-C8:0ACP) -> 3-Oxodecanoyl-[acyl-carrier protein] + acyl carrier protein + CO2  (cytosol)
   Genes: EFWG_RS11410 and EFWG_RS11430

85. 3-oxoacyl-[acyl-carrier-protein] reductase (n-C10:0), EC 1.1.1.100
   3-Oxodecanoyl-[acyl-carrier protein] + H+ + NADPH <-> (R)-3-Hydroxydecanoyl-[acyl-carrier protein] + NADP+  (cytosol)
   Genes: EFWG_RS11415 or EFWG_RS13580

86. 8-methyl-trans-non-2-enoyl-ACPNAD+ oxidoreductase (A-specific), EC 1.3.1.9
   8-methyl-trans-non-2-enoyl-ACP + H+ + NADH -> 8-methyl-nonanoyl-ACP + NAD+  (cytosol)
   Genes: EFWG_RS09860

87. 8-methyl-nonanoyl-ACPmalonyl-[acyl-carrier-protein] C-acyltransferase (decarboxylating), EC 2.3.1.41
   8-methyl-nonanoyl-ACP + H+ + Malonyl-[acyl-carrier protein] -> 10-methyl-3-oxo-undecanoyl-ACP + acyl carrier protein + CO2  (cytosol)
   Genes: EFWG_RS11410 and EFWG_RS11430

88. 10-methyl-3-oxo-undecanoyl-ACPNADP+ oxidoreductase, EC 1.1.1.100
   10-methyl-3-oxo-undecanoyl-ACP + H+ + NADPH <-> 10-methyl-3-hydroxy-undecanoyl-ACP + NADP+  (cytosol)
   Genes: EFWG_RS11415 or EFWG_RS13580

89. 3-hydroxyacyl-CoA dehydratase (3-hydroxybutanoyl-CoA), EC 4.2.1.17
   (S)-3-hydroxybutanoyl-CoA(4-) <-> crotonoyl-CoA(4-) + H2O  (cytosol)
   Genes: WP_002291977.1

90. 3-hydroxyacyl-CoA dehydratase (3-hydroxyisobutyryl-CoA), EC 4.2.1.17
   2-Methylprop-2-enoyl-CoA + H2O -> (S)-3-Hydroxyisobutyryl-CoA  (cytosol)
   Genes: WP_002291977.1

91. 3-hydroxyacyl-CoA dehydratase (3-hydroxyoctanoyl-CoA), EC 4.2.1.17
   (S)-3-Hydroxyoctanoyl-CoA <-> H2O + trans-Oct-2-enoyl-CoA  (cytosol)
   Genes: WP_002291977.1

92. 3-hydroxyacyl-CoA dehydratase (3-hydroxydecanoyl-CoA), EC 4.2.1.17
   (S)-3-Hydroxydecanoyl-CoA <-> trans-Dec-2-enoyl-CoA + H2O  (cytosol)
   Genes: WP_002291977.1

93. 3-hydroxyacyl-CoA dehydratase (3-hydroxydodecanoyl-CoA), EC 4.2.1.17
   (S)-3-Hydroxydodecanoyl-CoA <-> trans-Dodec-2-enoyl-CoA + H2O  (cytosol)
   Genes: WP_002291977.1

94. 3-hydroxyacyl-CoA dehydratase (3-hydroxytetradecanoyl-CoA), EC 4.2.1.17
   (S)-3-Hydroxytetradecanoyl-CoA <-> H2O + trans-Tetradec-2-enoyl-CoA  (cytosol)
   Genes: WP_002291977.1

95. 3-hydroxyacyl-CoA dehydratase (3-hydroxyhexadecanoyl-CoA), EC 4.2.1.17
   (S)-3-Hydroxyhexadecanoyl-CoA <-> H2O + trans-Hexadec-2-enoyl-CoA  (cytosol)
   Genes: WP_002291977.1

96. 2-Methylprop-2-enoyl-CoA (2-Methylbut-2-enoyl-CoA), EC 4.2.1.17
   2-methylcrotonoyl-CoA(4-) + H2O <-> (2S,3S)-3-hydroxy-2-methylbutanoyl-CoA(4-)  (cytosol)
   Genes: WP_002291977.1

97. Fatty-Acid- Coenzyme A Ligase (Tetradecanoate), EC 6.2.1.3
   ATP + CoA + tetradecanoate (n-C14:0) -> AMP + Diphosphate + Tetradecanoyl-CoA (n-C14:0CoA)  (cytosol)
   Genes: EFWG_RS09300

98. C160 Fatty Acid Activation, EC 6.2.1.3
   ATP + CoA + Hexadecanoate (n-C16:0) -> AMP + Palmitoyl-CoA (n-C16:0CoA) + Diphosphate  (cytosol)
   Genes: EFWG_RS09300

99. Fatty-Acid- Coenzyme A Ligase (Hexadecenoate)
   ATP + CoA + Hexadecenoate (n-C16:1) <-> AMP + Hexadecenoyl-CoA (n-C16:1CoA) + Diphosphate  (cytosol)
   Genes: EFWG_RS09300

100. C180 Fatty Acid Activation, EC 6.2.1.3
   ATP + CoA + octadecanoate (n-C18:0) -> AMP + Diphosphate + Stearoyl-CoA (n-C18:0CoA)  (cytosol)
   Genes: EFWG_RS09300

101. C181 Fatty Acid Activation, EC 6.2.1.3
   ATP + CoA + octadecenoate (n-C18:1) -> AMP + Octadecenoyl-CoA (n-C18:1CoA) + Diphosphate  (cytosol)
   Genes: EFWG_RS09300

102. fatty-acid--CoA ligase (ANTEISO15), EC 6.2.1.3
   ATP + CoA + Fatty acid (Anteiso-C15:0) <-> fa4coa,Anteiso-C15:0 CoA Anteisopentadecanoyl-CoA + AMP + Diphosphate  (cytosol)
   Genes: EFWG_RS09300

103. fatty-acid--CoA ligase (ANTEISO17), EC 6.2.1.3
   ATP + CoA + Fatty acid (Anteiso-C17:0) <-> fa12coa,Anteiso-C17:0 CoA Anteisoheptadecanoyl-CoA + AMP + Diphosphate  (cytosol)
   Genes: EFWG_RS09300

104. fatty-acid--CoA ligase (ISO14), EC 6.2.1.3
   ATP + CoA + Fatty acid (Iso-C14:0) <-> AMP + fa1coa,Iso-C14:0 CoA Isotetradecanoyl-CoA + Diphosphate  (cytosol)
   Genes: EFWG_RS09300

105. fatty-acid--CoA ligase (ISO15), EC 6.2.1.3
   ATP + CoA + Fatty acid (Iso-C15:0) <-> AMP + fa3coa,Iso-C15:0 CoA Isopentadecanoyl-CoA + Diphosphate  (cytosol)
   Genes: EFWG_RS09300

106. fatty-acid--CoA ligase (ISO16), EC 6.2.1.3
   ATP + CoA + Fatty acid (iso-C16:0) <-> AMP + fa6coa,Iso-C16:0 CoA Isohexadecanoyl-CoA + Diphosphate  (cytosol)
   Genes: EFWG_RS09300

107. fatty-acid--CoA ligase (ISO17), EC 6.2.1.3
   ATP + CoA + Fatty acid (Iso-C17:0) <-> AMP + fa11coa, Iso-C17:0 CoA Isoheptadecanoyl-CoA + Diphosphate  (cytosol)
   Genes: EFWG_RS09300

108. beta-ketoacyl-ACP synthase, EC 2.3.1.41
   Acetyl-ACP + H+ + Malonyl-[acyl-carrier protein] -> acyl carrier protein + Acetoacetyl-ACP + CO2  (cytosol)
   Genes: EFWG_RS11410 and EFWG_RS11430

109. 3-oxoacyl-[acyl-carrier-protein] reductase (n-C4:0), EC 1.1.1.100
   Acetoacetyl-ACP + H+ + NADPH <-> (3R)-3-Hydroxyacyl-[acyl-carrier protein] + NADP+  (cytosol)
   Genes: EFWG_RS13580 or EFWG_RS11415

Subsystem: Fatty acid synthesis